A KEGG organism pathway
Organism: Citrobacter freundii complex sp. CFNIH3 (Prokaryotes > Bacteria > Enterobacteria > Citrobacter)
The steps and any description are KEGG's general ones. This genome's genes are matched to them by orthology.

Reactions
3-[(3aS,4S,5R,7aS)-5-Hydroxy-7a-methyl-1-oxooctahydro-1H-inden-4-yl]-3-oxopropanoyl-CoA => Acetyl-CoA + (3aS,4S,5R,7aS)-5-Hydroxy-7a-methyl-1-oxooctahydro-1H-indene-4-carboxyl-CoA. 3-[(3aS,4S,5R,7aS)-5-Hydroxy-7a-methyl-1-oxooctahydro-1H-inden-4-yl]-3-oxopropanoyl-CoA + CoA <=> (3aS,4S,5R,7aS)-5-Hydroxy-7a-methyl-1-oxooctahydro-1H-indene-4-carboxyl-CoA + Acetyl-CoA (R13479, EC 2.3.1.16). Catalysed by acetyl-CoA acyltransferase: fadI (C2U38_17190), fadA (C2U38_25370).
9-Carboxy-6-methyl-3,7-dioxononanoyl-CoA => Acetyl-CoA + 7-Carboxy-4-methyl-5-oxoheptanoyl-CoA. 9-Carboxy-6-methyl-3,7-dioxononanoyl-CoA + CoA <=> 7-Carboxy-4-methyl-5-oxoheptanoyl-CoA + Acetyl-CoA (R13483, EC 2.3.1.16). Catalysed by acetyl-CoA acyltransferase: fadI, fadA.
3,24-Dioxocholest-4-en-26-oyl-CoA => Propanoyl-CoA + 3-Oxochol-4-en-24-oyl-CoA. 3,24-Dioxocholest-4-en-26-oyl-CoA + CoA <=> 3-Oxochol-4-en-24-oyl-CoA + Propanoyl-CoA (R13467, EC 2.3.1.16). Catalysed by acetyl-CoA acyltransferase: fadI, fadA.
3,22-Dioxochol-4-en-24-oyl-CoA => Acetyl-CoA + 3-Oxopregnene-20-carboxyl-CoA. 3,22-Dioxochol-4-en-24-oyl-CoA + CoA <=> 3-Oxopregnene-20-carboxyl-CoA + Acetyl-CoA (R13471, EC 2.3.1.16). Catalysed by acetyl-CoA acyltransferase: fadI, fadA.

The pathway described above: Steroid degradation - Citrobacter freundii complex sp. CFNIH3
KEGG pathway cfq00984
Class: Metabolism > Xenobiotics biodegradation and metabolism
